# Biosynthesis of cofactors - Novacetimonas hansenii (part 1 of 2)
KEGG pathway kha01240
Organism: Novacetimonas hansenii (Prokaryotes > Bacteria > Alphaproteobacteria > Novacetimonas)
The steps and any description are KEGG's general ones. This genome's genes are matched to them by orthology.
Class: Pathway map

[Cobalamin biosynthesis, cobyrinate a,c-diamide => cobalamin (module M00122, complete in this genome)]
1) Cob(II)yrinate a,c diamide => Adenosyl cobyrinate a,c diamide. 2 ATP + 2 Cob(II)yrinate a,c diamide + [Reduced NADPH---hemoprotein reductase] <=> 2 Triphosphate + 2 Adenosyl cobyrinate a,c diamide + [Oxidized NADPH---hemoprotein reductase] (R12184, EC 2.5.1.17). Catalysed by cob(I)alamin adenosyltransferase: IFJ82_05715; cob(I)alamin adenosyltransferase: cobO (IFJ82_04750).
2) Adenosyl cobyrinate a,c diamide => Adenosyl cobyrinate hexaamide. Adenosyl cobyrinate a,c diamide + 4 L-Glutamine + 4 ATP + 4 H2O <=> Adenosyl cobyrinate hexaamide + 4 L-Glutamate + 4 Orthophosphate + 4 ADP (R05225, EC 6.3.5.10). Catalysed by adenosylcobyric acid synthase: IFJ82_04755.
3) Adenosyl cobyrinate hexaamide => Adenosyl cobinamide. ATP + Adenosyl cobyrinate hexaamide + (R)-1-Aminopropan-2-ol <=> ADP + Orthophosphate + Adenosyl cobinamide (R07302, EC 6.3.1.10). Catalysed by adenosylcobinamide-phosphate synthase: cobD (IFJ82_04760).
4) Adenosyl cobinamide => Adenosyl cobinamide phosphate. Adenosyl cobinamide + ATP <=> Adenosyl cobinamide phosphate + ADP (R05221, EC 2.7.1.156). Catalysed by adenosylcobinamide kinase / adenosylcobinamide-phosphate guanylyltransferase: cobU (IFJ82_04745). Alternatively: Adenosyl cobinamide + GTP <=> Adenosyl cobinamide phosphate + GDP (R06558, EC 2.7.1.156). Catalysed by adenosylcobinamide kinase / adenosylcobinamide-phosphate guanylyltransferase: cobU.
  Alternative to steps 3-4: Adenosyl cobyrinate hexaamide => Adenosyl cobinamide phosphate. Adenosyl cobyrinate hexaamide + D-1-Aminopropan-2-ol O-phosphate + ATP <=> Adenosyl cobinamide phosphate + ADP + Orthophosphate (R06529, EC 6.3.1.10). Catalysed by adenosylcobinamide-phosphate synthase: cobD.
5) Adenosyl cobinamide phosphate => Adenosine-GDP-cobinamide. Adenosyl cobinamide phosphate + GTP <=> Adenosine-GDP-cobinamide + Diphosphate (R05222, EC 2.7.7.62). Catalysed by adenosylcobinamide kinase / adenosylcobinamide-phosphate guanylyltransferase: cobU.
6) New starting compound: Dimethylbenzimidazole => N1-(5-Phospho-alpha-D-ribosyl)-5,6-dimethylbenzimidazole. Nicotinate D-ribonucleotide + Dimethylbenzimidazole <=> Nicotinate + N1-(5-Phospho-alpha-D-ribosyl)-5,6-dimethylbenzimidazole + H+ (R04148, EC 2.4.2.21). Catalysed by nicotinate-nucleotide--dimethylbenzimidazole phosphoribosyltransferase: cobT (IFJ82_04740).
7) N1-(5-Phospho-alpha-D-ribosyl)-5,6-dimethylbenzimidazole => alpha-Ribazole. N1-(5-Phospho-alpha-D-ribosyl)-5,6-dimethylbenzimidazole + H2O <=> alpha-Ribazole + Orthophosphate (R04594, EC 3.1.3.73). Catalysed by alpha-ribazole phosphatase: IFJ82_00640, IFJ82_04730.
8) Adenosine-GDP-cobinamide + alpha-Ribazole => Cobamide coenzyme. Cobamide coenzyme + GMP <=> Adenosine-GDP-cobinamide + alpha-Ribazole (R05223, EC 2.7.8.26). Catalysed by adenosylcobinamide-GDP ribazoletransferase: cobS (IFJ82_04735).

[Pimeloyl-ACP biosynthesis, BioC-BioH pathway, malonyl-ACP => pimeloyl-ACP (module M00572, complete in this genome)]
1) Malonyl-[acyl-carrier protein] => Malonyl-[acp] methyl ester. S-Adenosyl-L-methionine + Malonyl-[acyl-carrier protein] <=> S-Adenosyl-L-homocysteine + Malonyl-[acp] methyl ester (R09543, EC 2.1.1.197). Catalysed by malonyl-CoA O-methyltransferase: bioD (IFJ82_07735).
2) Malonyl-[acp] methyl ester => 3-Ketoglutaryl-[acp] methyl ester. Malonyl-[acp] methyl ester + Malonyl-[acyl-carrier protein] <=> 3-Ketoglutaryl-[acp] methyl ester + CO2 + Acyl-carrier protein (R10115, EC 2.3.1.179). Catalysed by 3-oxoacyl-[acyl-carrier-protein] synthase II: fabF (IFJ82_11490).
3) 3-Ketoglutaryl-[acp] methyl ester => 3-Hydroxyglutaryl-[acp] methyl ester. 3-Ketoglutaryl-[acp] methyl ester + NADPH + H+ <=> 3-Hydroxyglutaryl-[acp] methyl ester + NADP+ (R10116, EC 1.1.1.100). Catalysed by 3-oxoacyl-[acyl-carrier protein] reductase: IFJ82_06710, IFJ82_08915, IFJ82_10750, fabG (IFJ82_11500).
4) 3-Hydroxyglutaryl-[acp] methyl ester => Enoylglutaryl-[acp] methyl ester. 3-Hydroxyglutaryl-[acp] methyl ester <=> Enoylglutaryl-[acp] methyl ester + H2O (R10117, EC 4.2.1.59). Catalysed by 3-hydroxyacyl-[acyl-carrier-protein] dehydratase: fabZ (IFJ82_12520).
5) Enoylglutaryl-[acp] methyl ester => Glutaryl-[acp] methyl ester. Enoylglutaryl-[acp] methyl ester + NADPH + H+ <=> Glutaryl-[acp] methyl ester + NADP+ (R10118, EC 1.3.1.10). Catalysed by enoyl-[acyl-carrier protein] reductase I: fabI (IFJ82_07280).
6) Glutaryl-[acp] methyl ester => 3-Ketopimeloyl-[acp] methyl ester. Glutaryl-[acp] methyl ester + Malonyl-[acyl-carrier protein] <=> 3-Ketopimeloyl-[acp] methyl ester + CO2 + Acyl-carrier protein (R10119, EC 2.3.1.179). Catalysed by 3-oxoacyl-[acyl-carrier-protein] synthase II: fabF.
7) 3-Ketopimeloyl-[acp] methyl ester => 3-Hydroxypimeloyl-[acp] methyl ester. 3-Ketopimeloyl-[acp] methyl ester + NADPH + H+ <=> 3-Hydroxypimeloyl-[acp] methyl ester + NADP+ (R10120, EC 1.1.1.100). Catalysed by 3-oxoacyl-[acyl-carrier protein] reductase: IFJ82_06710, IFJ82_08915, IFJ82_10750, fabG.
8) 3-Hydroxypimeloyl-[acp] methyl ester => Enoylpimeloyl-[acp] methyl ester. 3-Hydroxypimeloyl-[acp] methyl ester <=> Enoylpimeloyl-[acp] methyl ester + H2O (R10121, EC 4.2.1.59). Catalysed by 3-hydroxyacyl-[acyl-carrier-protein] dehydratase: fabZ.
9) Enoylpimeloyl-[acp] methyl ester => Pimeloyl-[acyl-carrier protein] methyl ester. Enoylpimeloyl-[acp] methyl ester + NADPH + H+ <=> Pimeloyl-[acyl-carrier protein] methyl ester + NADP+ (R10122, EC 1.3.1.10). Catalysed by enoyl-[acyl-carrier protein] reductase I: fabI.
10) Pimeloyl-[acyl-carrier protein] methyl ester => Pimeloyl-[acyl-carrier protein]. Pimeloyl-[acyl-carrier protein] methyl ester + H2O <=> Pimeloyl-[acyl-carrier protein] + Methanol (R09725, EC 3.1.1.85). Catalysed by pimeloyl-[acyl-carrier protein] methyl ester esterase: IFJ82_07740.

[NAD biosynthesis, aspartate => quinolinate => NAD (module M00115, complete in this genome)]
1) L-Aspartate => Iminoaspartate. L-Aspartate + Oxygen <=> Iminoaspartate + Hydrogen peroxide (R00481, EC 1.4.3.16). Catalysed by L-aspartate oxidase: IFJ82_13105. Alternatively: L-Aspartate + NAD+ <=> Iminoaspartate + NADH + H+ (R07410, EC 1.4.1.21). Catalysed by aspartate dehydrogenase: IFJ82_10770. Alternatively: L-Aspartate + NADP+ <=> Iminoaspartate + NADPH + H+ (R07407, EC 1.4.1.21). Catalysed by aspartate dehydrogenase: IFJ82_10770.
2) Iminoaspartate => Quinolinate. Quinolinate + 2 H2O + Orthophosphate <=> Iminoaspartate + Glycerone phosphate (R04292, EC 2.5.1.72). Catalysed by quinolinate synthase: nadA (IFJ82_13110).
3) Quinolinate => Nicotinate D-ribonucleotide. Nicotinate D-ribonucleotide + Diphosphate + CO2 <=> Quinolinate + 5-Phospho-alpha-D-ribose 1-diphosphate (R03348, EC 2.4.2.19). Catalysed by nicotinate-nucleotide pyrophosphorylase (carboxylating): IFJ82_13100.
4) Nicotinate D-ribonucleotide => Deamino-NAD+. ATP + Nicotinate D-ribonucleotide <=> Diphosphate + Deamino-NAD+ (R03005, EC 2.7.7.18). Catalysed by nicotinate-nucleotide adenylyltransferase: IFJ82_14700.
5) Deamino-NAD+ => NAD+. ATP + Deamino-NAD+ + L-Glutamine + H2O <=> AMP + Diphosphate + NAD+ + L-Glutamate (R00257, EC 6.3.5.1). Catalysed by NAD+ synthase (glutamine-hydrolysing): IFJ82_14845.

[Pyrimidine ribonucleotide biosynthesis, UMP => UDP/UTP,CDP/CTP (module M00052, complete in this genome)]
1) UMP <=> UDP. ATP + UMP <=> ADP + UDP (R00158, EC 2.7.4.22). Catalysed by uridylate kinase: IFJ82_12565.
2) UDP <=> UTP. ATP + UDP <=> ADP + UTP (R00156, EC 2.7.4.6). Catalysed by nucleoside-diphosphate kinase: ndk (IFJ82_12050).
3) UTP => CTP. ATP + UTP + Ammonia <=> ADP + Orthophosphate + CTP (R00571, EC 6.3.4.2). Catalysed by CTP synthase: IFJ82_07695. Alternatively: ATP + UTP + L-Glutamine + H2O <=> ADP + Orthophosphate + CTP + L-Glutamate (R00573, EC 6.3.4.2). Catalysed by CTP synthase: IFJ82_07695.
4) CTP <=> CDP. ATP + CDP <=> ADP + CTP (R00570, EC 2.7.4.6). Catalysed by nucleoside-diphosphate kinase: ndk.

[Coenzyme A biosynthesis, pantothenate => CoA (module M00120, complete in this genome)]
1) Pantothenate => D-4'-Phosphopantothenate. ATP + Pantothenate <=> ADP + D-4'-Phosphopantothenate (R03018, EC 2.7.1.33). Catalysed by type I pantothenate kinase: IFJ82_13130.
2) D-4'-Phosphopantothenate => (R)-4'-Phosphopantothenoyl-L-cysteine. CTP + D-4'-Phosphopantothenate + L-Cysteine <=> CMP + Diphosphate + (R)-4'-Phosphopantothenoyl-L-cysteine (R04231, EC 6.3.2.5). Catalysed by phosphopantothenoylcysteine decarboxylase / phosphopantothenate---cysteine ligase: coaBC (IFJ82_11715).
3) (R)-4'-Phosphopantothenoyl-L-cysteine => Pantetheine 4'-phosphate. (R)-4'-Phosphopantothenoyl-L-cysteine <=> Pantetheine 4'-phosphate + CO2 (R03269, EC 4.1.1.36). Catalysed by phosphopantothenoylcysteine decarboxylase / phosphopantothenate---cysteine ligase: coaBC.
4) Pantetheine 4'-phosphate => Dephospho-CoA. ATP + Pantetheine 4'-phosphate <=> Diphosphate + Dephospho-CoA (R03035, EC 2.7.7.3). Catalysed by pantetheine-phosphate adenylyltransferase: coaD (IFJ82_13305).
5) Dephospho-CoA => CoA. ATP + Dephospho-CoA <=> ADP + CoA (R00130, EC 2.7.1.24). Catalysed by dephospho-CoA kinase: IFJ82_11600.

[Biotin biosynthesis, pimeloyl-ACP/CoA => biotin (module M00123, complete in this genome)]
1) Pimeloyl-[acyl-carrier protein] => 8-Amino-7-oxononanoate. Pimeloyl-[acyl-carrier protein] + L-Alanine <=> 8-Amino-7-oxononanoate + Acyl-carrier protein + CO2 (R10124, EC 2.3.1.47). Catalysed by 8-amino-7-oxononanoate synthase: IFJ82_07745.
2) New starting compound: Pimeloyl-CoA => 8-Amino-7-oxononanoate. Pimeloyl-CoA + L-Alanine <=> 8-Amino-7-oxononanoate + CoA + CO2 (R03210, EC 2.3.1.47). Catalysed by 8-amino-7-oxononanoate synthase: IFJ82_07745.
3) 8-Amino-7-oxononanoate => 7,8-Diaminononanoate. S-Adenosyl-L-methionine + 8-Amino-7-oxononanoate <=> S-Adenosyl-4-methylthio-2-oxobutanoate + 7,8-Diaminononanoate (R03231, EC 2.6.1.62). Catalysed by adenosylmethionine---8-amino-7-oxononanoate aminotransferase: IFJ82_07750.
4) 7,8-Diaminononanoate => Dethiobiotin. ATP + 7,8-Diaminononanoate + CO2 <=> ADP + Orthophosphate + Dethiobiotin (R03182, EC 6.3.3.3). Catalysed by dethiobiotin synthetase: bioD.
5) Dethiobiotin => Biotin. Dethiobiotin + Sulfur donor + 2 S-Adenosyl-L-methionine + 2 e- + 2 H+ <=> Biotin + 2 L-Methionine + 2 5'-Deoxyadenosine (R01078, EC 2.8.1.6). Catalysed by biotin synthase: bioB (IFJ82_11545).

[Molybdenum cofactor biosynthesis, GTP => molybdenum cofactor (module M00880, complete in this genome)]
1) GTP => (8S)-3',8-Cyclo-7,8-dihydroguanosine 5'-triphosphate. GTP + S-Adenosyl-L-methionine + Reduced acceptor <=> (8S)-3',8-Cyclo-7,8-dihydroguanosine 5'-triphosphate + 5'-Deoxyadenosine + L-Methionine + Acceptor (R09394, EC 4.1.99.22). Catalysed by GTP 3',8-cyclase: moaA (IFJ82_07840).
2) (8S)-3',8-Cyclo-7,8-dihydroguanosine 5'-triphosphate => Precursor Z. (8S)-3',8-Cyclo-7,8-dihydroguanosine 5'-triphosphate + H2O <=> Precursor Z + Diphosphate (R11372, EC 4.6.1.17). Catalysed by cyclic pyranopterin monophosphate synthase: moaC (IFJ82_07655).
3) Precursor Z => Molybdopterin. Precursor Z + 2 Thiocarboxy-[sulfur-carrier protein] <=> Molybdopterin + 2 Sulfur-carrier protein (R09395, EC 2.8.1.12). Catalysed by molybdopterin synthase catalytic subunit: IFJ82_07035.
4) Molybdopterin => Adenylated molybdopterin. ATP + Molybdopterin <=> Diphosphate + Adenylated molybdopterin (R09726, EC 2.7.7.75). Catalysed by molybdopterin adenylyltransferase: moaB (IFJ82_03840).
5) Adenylated molybdopterin => Molybdoenzyme molybdenum cofactor. Adenylated molybdopterin + Molybdate <=> Molybdoenzyme molybdenum cofactor + AMP + H2O (R09735, EC 2.10.1.1). Catalysed by molybdopterin molybdotransferase: IFJ82_07725.

[Adenine ribonucleotide biosynthesis, IMP => ADP,ATP (module M00049, complete in this genome)]
1) IMP => N6-(1,2-Dicarboxyethyl)-AMP. GTP + IMP + L-Aspartate <=> GDP + Orthophosphate + N6-(1,2-Dicarboxyethyl)-AMP (R01135, EC 6.3.4.4). Catalysed by adenylosuccinate synthase: IFJ82_12970.
2) N6-(1,2-Dicarboxyethyl)-AMP => AMP. N6-(1,2-Dicarboxyethyl)-AMP <=> Fumarate + AMP (R01083, EC 4.3.2.2). Catalysed by adenylosuccinate lyase: IFJ82_07595.
3) AMP => ADP. ATP + AMP <=> 2 ADP (R00127, EC 2.7.4.3). Catalysed by adenylate kinase: IFJ82_05210.
4) ADP => ATP. ATP + NDP <=> ADP + Nucleoside triphosphate (R00331, EC 2.7.4.6). Catalysed by nucleoside-diphosphate kinase: ndk.

[Lipoic acid biosynthesis, plants and bacteria, octanoyl-ACP => dihydrolipoyl-E2/H (module M00881, complete in this genome)]
1) Octanoyl-[acp] => [Lipoyl-carrier protein E2]-N6-octanoyl-L-lysine. Octanoyl-[acp] + Lipoyl-carrier protein E2 <=> [Lipoyl-carrier protein E2]-N6-octanoyl-L-lysine + Acyl-carrier protein (R12427, EC 2.3.1.181). Catalysed by lipoyl(octanoyl) transferase: lipB (IFJ82_07865).
2) [Lipoyl-carrier protein E2]-N6-octanoyl-L-lysine => Enzyme N6-(dihydrolipoyl)lysine. [Lipoyl-carrier protein E2]-N6-octanoyl-L-lysine + [Fe-S] cluster scaffold protein carrying a [4Fe-4S]2+ cluster + 2 S-Adenosyl-L-methionine + 2 Reduced [2Fe-2S] ferredoxin + 8 H+ <=> Enzyme N6-(dihydrolipoyl)lysine + [Fe-S] cluster scaffold protein + 2 Hydrogen sulfide + 4 Fe2+ + 2 L-Methionine + 2 5'-Deoxyadenosine + 2 Oxidized [2Fe-2S] ferredoxin (R12423, EC 2.8.1.8). Catalysed by lipoyl synthase: lipA (IFJ82_07630).
3) From the substrate of step 1: Octanoyl-[acp] => [Glycine cleavage system H]-N6-octanoyl-L-lysine. Octanoyl-[acp] + Glycine cleavage system H <=> [Glycine cleavage system H]-N6-octanoyl-L-lysine + Acyl-carrier protein (R12428, EC 2.3.1.181). Catalysed by lipoyl(octanoyl) transferase: lipB.
4) [Glycine cleavage system H]-N6-octanoyl-L-lysine => Dihydrolipoylprotein. [Glycine cleavage system H]-N6-octanoyl-L-lysine + [Fe-S] cluster scaffold protein carrying a [4Fe-4S]2+ cluster + 2 S-Adenosyl-L-methionine + 2 Reduced [2Fe-2S] ferredoxin + 8 H+ <=> Dihydrolipoylprotein + [Fe-S] cluster scaffold protein + 2 Hydrogen sulfide + 4 Fe2+ + 2 L-Methionine + 2 5'-Deoxyadenosine + 2 Oxidized [2Fe-2S] ferredoxin (R12424, EC 2.8.1.8). Catalysed by lipoyl synthase: lipA.

[Glutathione biosynthesis, glutamate => glutathione (module M00118, complete in this genome)]
1) L-Glutamate => gamma-L-Glutamyl-L-cysteine. ATP + L-Glutamate + L-Cysteine <=> ADP + Orthophosphate + gamma-L-Glutamyl-L-cysteine (R00894, EC 6.3.2.2). Catalysed by glutamate---cysteine ligase: IFJ82_07190.
2) gamma-L-Glutamyl-L-cysteine => Glutathione. ATP + gamma-L-Glutamyl-L-cysteine + Glycine <=> ADP + Orthophosphate + Glutathione (R00497, EC 6.3.2.3). Catalysed by glutathione synthase: gshB (IFJ82_12350).

[Cobalamin biosynthesis, anaerobic, uroporphyrinogen III => sirohydrochlorin => cobyrinate a,c-diamide (module M00924, partly present)]
1) Uroporphyrinogen III => Precorrin 2. 2 S-Adenosyl-L-methionine + Uroporphyrinogen III <=> 2 S-Adenosyl-L-homocysteine + Precorrin 2 (R03194, EC 2.1.1.107). Catalysed by uroporphyrin-III C-methyltransferase / precorrin-2 dehydrogenase / sirohydrochlorin ferrochelatase: cobA (IFJ82_03305).
2) Precorrin 2 => Sirohydrochlorin. Precorrin 2 + NAD+ <=> Sirohydrochlorin + NADH + H+ (R03947, EC 1.3.1.76). Catalysed by uroporphyrin-III C-methyltransferase / precorrin-2 dehydrogenase / sirohydrochlorin ferrochelatase: cobA.
3) Sirohydrochlorin => Cobalt-sirohydrochlorin. Reaction R05807. No gene is listed for this step.
4) Cobalt-sirohydrochlorin => Cobalt-factor III. Cobalt-sirohydrochlorin + S-Adenosyl-L-methionine <=> Cobalt-factor III + S-Adenosyl-L-homocysteine (R05808, EC 2.1.1.151). Catalysed by precorrin-2/cobalt-factor-2 C20-methyltransferase: IFJ82_00095.
5) Cobalt-factor III => Cobalt-precorrin 4. S-Adenosyl-L-methionine + Cobalt-factor III + Reduced acceptor <=> S-Adenosyl-L-homocysteine + Cobalt-precorrin 4 + Acceptor (R11580, EC 2.1.1.272). Catalysed by precorrin-3B C17-methyltransferase / cobalt-factor III methyltransferase: cobJ (IFJ82_00100).
6) Cobalt-precorrin 4 => Cobalt-precorrin 5A. Cobalt-precorrin 4 + S-Adenosyl-L-methionine <=> Cobalt-precorrin 5A + S-Adenosyl-L-homocysteine (R05810, EC 2.1.1.271). Catalysed by precorrin-4/cobalt-precorrin-4 C11-methyltransferase: cobM (IFJ82_00120).
7) Cobalt-precorrin 5A => Cobalt-precorrin 5B. Cobalt-precorrin 5A + H2O <=> Cobalt-precorrin 5B + Acetaldehyde (R07772, EC 3.7.1.12). Catalysed by cobalt-precorrin 5A hydrolase: IFJ82_00115.
8) Cobalt-precorrin 5B => Cobalt-precorrin 6. Cobalt-precorrin 5B + S-Adenosyl-L-methionine <=> Cobalt-precorrin 6 + S-Adenosyl-L-homocysteine (R07773, EC 2.1.1.195). Catalysed by cobalt-precorrin-5B (C1)-methyltransferase: IFJ82_00125.
9) Cobalt-precorrin 6 => Cobalt-dihydro-precorrin 6. Cobalt-precorrin 6 + NADH + H+ <=> Cobalt-dihydro-precorrin 6 + NAD+ (R05812, EC 1.3.1.106). Catalysed by precorrin-6A/cobalt-precorrin-6A reductase: IFJ82_00105.
10) Cobalt-dihydro-precorrin 6 => Cobalt-precorrin 7. Cobalt-dihydro-precorrin 6 + S-Adenosyl-L-methionine <=> Cobalt-precorrin 7 + S-Adenosyl-L-homocysteine + CO2 (R07774, EC 2.1.1.196). Catalysed by precorrin-6B C5,15-methyltransferase / cobalt-precorrin-6B C5,C15-methyltransferase: IFJ82_00110.
11) Cobalt-precorrin 7 => Cobalt-precorrin 8. Cobalt-precorrin 7 + S-Adenosyl-L-methionine <=> Cobalt-precorrin 8 + S-Adenosyl-L-homocysteine (R07775, EC 2.1.1.289). Catalysed by precorrin-6B C5,15-methyltransferase / cobalt-precorrin-6B C5,C15-methyltransferase: IFJ82_00110.
12) Cobalt-precorrin 8 <=> Cobyrinate (R05814, EC 5.4.99.60). Catalysed by precorrin-8X/cobalt-precorrin-8 methylmutase: IFJ82_00090.
13) Cobyrinate => Cob(II)yrinate a,c diamide. Cobyrinate + 2 L-Glutamine + 2 ATP + 2 H2O <=> Cob(II)yrinate a,c diamide + 2 L-Glutamate + 2 ADP + 2 Orthophosphate (R05815, EC 6.3.5.11). Catalysed by cobyrinic acid a,c-diamide synthase: IFJ82_00130.

[Cobalamin biosynthesis, aerobic, uroporphyrinogen III => precorrin 2 => cobyrinate a,c-diamide (module M00925, partly present)]
1) Uroporphyrinogen III => Precorrin 2. Reaction R03194 (cobA), as in step 1 of module M00924.
2) Precorrin 2 => Precorrin 3A. S-Adenosyl-L-methionine + Precorrin 2 <=> S-Adenosyl-L-homocysteine + Precorrin 3A + H+ (R03948, EC 2.1.1.130). Catalysed by precorrin-2/cobalt-factor-2 C20-methyltransferase: IFJ82_00095.
3) Precorrin 3A => Precorrin 3B. Precorrin 3A + Oxygen + NADH + H+ <=> Precorrin 3B + NAD+ + H2O (R05217, EC 1.14.13.83). Catalysed by precorrin-3B synthase: cobG (IFJ82_00085).
4) Precorrin 3B => Precorrin 4. S-Adenosyl-L-methionine + Precorrin 3B <=> S-Adenosyl-L-homocysteine + Precorrin 4 (R05180, EC 2.1.1.131). Catalysed by precorrin-3B C17-methyltransferase / cobalt-factor III methyltransferase: cobJ.
5) Precorrin 4 => Precorrin 5. S-Adenosyl-L-methionine + Precorrin 4 <=> S-Adenosyl-L-homocysteine + Precorrin 5 (R05181, EC 2.1.1.133). Catalysed by precorrin-4/cobalt-precorrin-4 C11-methyltransferase: cobM.
6) Precorrin 5 => Precorrin 6X. Reaction R05219. No gene is listed for this step.
7) Precorrin 6X => Precorrin 6Y. Precorrin 6Y + NADP+ <=> Precorrin 6X + NADPH + H+ (R05150, EC 1.3.1.54). Catalysed by precorrin-6A/cobalt-precorrin-6A reductase: IFJ82_00105.
8) Precorrin 6Y => Precorrin 8X. 2 S-Adenosyl-L-methionine + Precorrin 6Y <=> 2 S-Adenosyl-L-homocysteine + Precorrin 8X + CO2 (R05149, EC 2.1.1.132). Catalysed by precorrin-6B C5,15-methyltransferase / cobalt-precorrin-6B C5,C15-methyltransferase: IFJ82_00110.
9) Precorrin 8X <=> Hydrogenobyrinate (R05177, EC 5.4.99.61). Catalysed by precorrin-8X/cobalt-precorrin-8 methylmutase: IFJ82_00090.
10) Hydrogenobyrinate => Hydrogenobyrinate a,c diamide. Hydrogenobyrinate + 2 L-Glutamine + 2 ATP + 2 H2O <=> Hydrogenobyrinate a,c diamide + 2 Orthophosphate + 2 L-Glutamate + 2 ADP (R05224, EC 6.3.5.9). Catalysed by cobyrinic acid a,c-diamide synthase: IFJ82_00130.
11) Hydrogenobyrinate a,c diamide => Cob(II)yrinate a,c diamide. Hydrogenobyrinate a,c diamide + Cobalt ion + ATP + H2O <=> Cob(II)yrinate a,c diamide + Orthophosphate + ADP + H+ (R05227, EC 6.6.1.2). Catalysed by cobaltochelatase CobN: cobN (IFJ82_00080); cobaltochelatase CobS: cobS (IFJ82_07885); cobaltochelatase CobT: cobT (IFJ82_07890).

[Heme biosynthesis, plants and bacteria, glutamate => heme (module M00121, partly present)]
1) L-Glutamate => L-Glutamyl-tRNA(Glu). tRNA(Glu) + L-Glutamate + ATP <=> L-Glutamyl-tRNA(Glu) + Diphosphate + AMP (R05578, EC 6.1.1.17). Catalysed by glutamyl-tRNA synthetase: IFJ82_04565, IFJ82_12780.
2) L-Glutamyl-tRNA(Glu) => (S)-4-Amino-5-oxopentanoate. Reaction R04109. No gene is listed for this step.
3) (S)-4-Amino-5-oxopentanoate => 5-Aminolevulinate. Reaction R02272. No gene is listed for this step.
4) 5-Aminolevulinate => Porphobilinogen. 2 5-Aminolevulinate <=> Porphobilinogen + 2 H2O (R00036, EC 4.2.1.24). Catalysed by porphobilinogen synthase: hemB (IFJ82_07420).
5) Porphobilinogen => Hydroxymethylbilane. 4 Porphobilinogen + H2O <=> Hydroxymethylbilane + 4 Ammonia (R00084, EC 2.5.1.61). Catalysed by hydroxymethylbilane synthase: hemC (IFJ82_12265).
6) Hydroxymethylbilane => Uroporphyrinogen III. Hydroxymethylbilane <=> Uroporphyrinogen III + H2O (R03165, EC 4.2.1.75). Catalysed by uroporphyrinogen-III synthase: IFJ82_12260.
7) Uroporphyrinogen III => Coproporphyrinogen III. Uroporphyrinogen III <=> Coproporphyrinogen III + 4 CO2 (R03197, EC 4.1.1.37). Catalysed by uroporphyrinogen decarboxylase: IFJ82_01020.
8) Coproporphyrinogen III => Protoporphyrinogen IX. Coproporphyrinogen III + Oxygen <=> Protoporphyrinogen IX + 2 CO2 + 2 H2O (R03220, EC 1.3.3.3). Catalysed by coproporphyrinogen III oxidase: hemF (IFJ82_12220). Alternatively: Coproporphyrinogen III + 2 S-Adenosyl-L-methionine <=> Protoporphyrinogen IX + 2 CO2 + 2 L-Methionine + 2 5'-Deoxyadenosine (R06895, EC 1.3.98.3). Catalysed by oxygen-independent coproporphyrinogen III oxidase: hemN (IFJ82_00925).
9) Protoporphyrinogen IX => Protoporphyrin. Protoporphyrinogen IX + 3 Acceptor <=> Protoporphyrin + 3 Reduced acceptor (R12605, EC 1.3.99.-). Catalysed by protoporphyrinogen IX oxidase: hemJ (IFJ82_01030).
10) Protoporphyrin => Heme. Protoporphyrin + Fe2+ <=> Heme + 2 H+ (R00310, EC 4.98.1.1). Catalysed by protoporphyrin/coproporphyrin ferrochelatase: IFJ82_00555.

[Riboflavin biosynthesis, plants and bacteria, GTP => riboflavin/FMN/FAD (module M00125, partly present)]
1) GTP => 2,5-Diamino-6-(5-phospho-D-ribosylamino)pyrimidin-4(3H)-one. GTP + 4 H2O <=> Formate + 2,5-Diamino-6-(5-phospho-D-ribosylamino)pyrimidin-4(3H)-one + 2 Orthophosphate (R00425, EC 3.5.4.25). Catalysed by 3,4-dihydroxy 2-butanone 4-phosphate synthase / GTP cyclohydrolase II: ribB (IFJ82_01290).
